Transport reactions in Homo sapiens (part 19 of 22)
Subsystem of blankName (saracardoso/Metabolic_Models), a genome-scale metabolic model of Homo sapiens. It holds 4034 reactions and 586 genes.

3358. Extracellular Transport of Sphingomyeline, Active Transport (MAR11695), EC 3.6.3.44
   ATP [cytosol] + H2O [cytosol] + SM pool [cytosol] -> ADP [cytosol] + H+ [cytosol] + Pi [cytosol] + SM pool [extracellular]
   Genes: ABCB1 or ABCC1

3359. Transport of 2-Hydroxy-Glutarate, Extracellular (MAR11733)
   2-Hydroxy-Glutarate [cytosol] -> 2-Hydroxy-Glutarate [extracellular]
   Evidence: PMID 16573641 Closed in the default model.

3360. Transport of Glutarate, Extracellular (MAR11735)
   Glutarate [cytosol] -> Glutarate [extracellular] Closed in the default model.

3361. Transport of 7Z, 10Z-Hexadecadienoic Acid into Cytosol (MAR11737)
   7Z,10Z-Hexadecadienoic Acid [mitochondria] + H+ [inner mitochondria] -> H+ [mitochondria] + 7Z,10Z-Hexadecadienoic Acid [cytosol]
   Genes: UCP1
   Evidence: PMID 20388489, 18628202, 11446442, 10428973

3362. Transport of 7Z, 10Z-Hexadecadienoic Acid into Extracellular Space (MAR11738)
   ATP [cytosol] + H2O [cytosol] + 7Z,10Z-Hexadecadienoic Acid [cytosol] -> ADP [cytosol] + H+ [cytosol] + Pi [cytosol] + 7Z,10Z-Hexadecadienoic Acid [extracellular]
   Evidence: PMID 24653705, 9831619, 5555776, 23104810

3363. Transport of 7, 10, 13-Hexadecatrienoic Acid into Cytosol (MAR11741)
   (Z,Z,Z)-7,10,13-Hexadecatrienoic Acid [mitochondria] + H+ [inner mitochondria] -> H+ [mitochondria] + (Z,Z,Z)-7,10,13-Hexadecatrienoic Acid [cytosol]
   Genes: UCP1
   Evidence: PMID 20388489, 18628202, 11446442, 10428973

3364. Transport of 7, 10, 13-Hexadecatrienoic Acid into Extracellular Space (MAR11742)
   ATP [cytosol] + H2O [cytosol] + (Z,Z,Z)-7,10,13-Hexadecatrienoic Acid [cytosol] -> ADP [cytosol] + H+ [cytosol] + Pi [cytosol] + (Z,Z,Z)-7,10,13-Hexadecatrienoic Acid [extracellular]
   Evidence: PMID 24653705, 9831619, 5555776, 23104810

3365. Transport of Trans-Delta-2-Heptadecanoic Acid, Mitochondrial (MAR11746)
   Trans-Delta-2-Heptadecanoic Acid [mitochondria] + H+ [inner mitochondria] -> H+ [mitochondria] + Trans-Delta-2-Heptadecanoic Acid [cytosol]
   Genes: UCP1
   Evidence: PMID 20388489, 18628202, 11446442, 10428973

3366. Transport of Trans-Delta-2-Heptadecanoic Acid, Extracellular (MAR11747)
   ATP [cytosol] + H2O [cytosol] + Trans-Delta-2-Heptadecanoic Acid [cytosol] -> ADP [cytosol] + H+ [cytosol] + Pi [cytosol] + Trans-Delta-2-Heptadecanoic Acid [extracellular]
   Evidence: PMID 24653705, 9831619, 5555776, 23104810

3367. Transport of Trans, Cis, Cis-2, 11, 14-Eicosatrienoic Acid (MAR11750)
   ATP [cytosol] + H2O [cytosol] + Trans,Cis,Cis-2,11,14-Eicosatrienoic Acid [cytosol] -> ADP [cytosol] + H+ [cytosol] + Pi [cytosol] + Trans,Cis,Cis-2,11,14-Eicosatrienoic Acid [extracellular] Closed in the default model.

3368. Transport of 5, 8, 11, 14, 17-Eicosapentenoic Acid, Mitochondrial (MAR11753)
   5,8,11,14,17-Eicosapentenoic Acid [mitochondria] + H+ [inner mitochondria] -> H+ [mitochondria] + 5,8,11,14,17-Eicosapentenoic Acid [cytosol]
   Genes: UCP1
   Evidence: PMID 20388489, 18628202, 11446442, 10428973

3369. Transport of 5, 8, 11, 14, 17-Eicosapentenoic Acid, Extracellular Space (MAR11754)
   ATP [cytosol] + H2O [cytosol] + 5,8,11,14,17-Eicosapentenoic Acid [cytosol] -> ADP [cytosol] + H+ [cytosol] + Pi [cytosol] + 5,8,11,14,17-Eicosapentenoic Acid [extracellular]
   Evidence: PMID 24653705, 9831619, 5555776, 23104810

3370. Transport of Androst-4-Ene-3, 17-Dione, Extracellular (MAR11757)
   4-androstene-3,17-dione [cytosol] + ATP [cytosol] + H2O [cytosol] -> ADP [cytosol] + H+ [cytosol] + Pi [cytosol] + 4-androstene-3,17-dione [extracellular]
   Genes: ABCB1
   Evidence: PMID 15290871

3371. Transport of 5Alpha-Androstane-3Alpha, 17Beta-Diol, Extracellular (MAR11761)
   5alpha-androstane-3alpha,17beta-diol [cytosol] + ATP [cytosol] + H2O [cytosol] -> ADP [cytosol] + H+ [cytosol] + Pi [cytosol] + 5alpha-androstane-3alpha,17beta-diol [extracellular]
   Genes: ABCB1
   Evidence: PMID 15290871

3372. Transport of 2-Hydroxyestradiol-17Beta, Extracellular (MAR11762)
   2-hydroxyestradiol-17beta [cytosol] + ATP [cytosol] + H2O [cytosol] -> ADP [cytosol] + H+ [cytosol] + Pi [cytosol] + 2-hydroxyestradiol-17beta [extracellular]
   Genes: ABCB1
   Evidence: PMID 15290871

3373. Transport of 2-Methoxyestrone, Extracellular (MAR11763)
   2-methoxyestrone [cytosol] + ATP [cytosol] + H2O [cytosol] -> ADP [cytosol] + H+ [cytosol] + Pi [cytosol] + 2-methoxyestrone [extracellular]
   Genes: ABCB1
   Evidence: PMID 15290871

3374. Transport of 2-Methoxyestradiol-17Beta, Extracellular (MAR11764)
   2-methoxyestradiol-17beta [cytosol] + ATP [cytosol] + H2O [cytosol] -> ADP [cytosol] + H+ [cytosol] + Pi [cytosol] + 2-methoxyestradiol-17beta [extracellular]
   Genes: ABCB1
   Evidence: PMID 15290871

3375. Transport of 21-Hydroxyallopregnanolone, Extracellular (MAR11765)
   21-hydroxyallopregnanolone [cytosol] + ATP [cytosol] + H2O [cytosol] -> ADP [cytosol] + H+ [cytosol] + Pi [cytosol] + 21-hydroxyallopregnanolone [extracellular]
   Genes: ABCB1
   Evidence: PMID 15290871

3376. Transport of 11-Deoxycortisol, Extracellular (MAR11766)
   11-deoxycortisol [cytosol] + ATP [cytosol] + H2O [cytosol] -> ADP [cytosol] + H+ [cytosol] + Pi [cytosol] + 11-deoxycortisol [extracellular]
   Genes: ABCB1
   Evidence: PMID 15290871

3377. Transport of 11-Deoxycorticosterone, Extracellular (MAR11767)
   11-deoxycorticosterone [cytosol] + ATP [cytosol] + H2O [cytosol] -> ADP [cytosol] + H+ [cytosol] + Pi [cytosol] + 11-deoxycorticosterone [extracellular]
   Genes: ABCB1
   Evidence: PMID 15290871

3378. Transport of Pregnenolone, Extracellular (MAR11768)
   ATP [cytosol] + H2O [cytosol] + pregnenolone [cytosol] -> ADP [cytosol] + H+ [cytosol] + Pi [cytosol] + pregnenolone [extracellular]
   Genes: ABCB1
   Evidence: PMID 15290871

3379. Transport of Allopregnanolone, Extracellular (MAR11769)
   allopregnanolone [cytosol] + ATP [cytosol] + H2O [cytosol] -> ADP [cytosol] + H+ [cytosol] + Pi [cytosol] + allopregnanolone [extracellular]
   Genes: ABCB1
   Evidence: PMID 15290871

3380. Transport of 17Alpha-Hydroxyprogesterone, Extracellular (MAR11770)
   17alpha-hydroxyprogesterone [cytosol] + ATP [cytosol] + H2O [cytosol] -> ADP [cytosol] + H+ [cytosol] + Pi [cytosol] + 17alpha-hydroxyprogesterone [extracellular]
   Genes: ABCB1
   Evidence: PMID 15290871

3381. Transport of 17Alpha-Hydroxypregnenolone, Extracellular (MAR11771)
   17alpha-hydroxypregnenolone [cytosol] + ATP [cytosol] + H2O [cytosol] -> ADP [cytosol] + H+ [cytosol] + Pi [cytosol] + 17alpha-hydroxypregnenolone [extracellular]
   Genes: ABCB1
   Evidence: PMID 15290871

3382. Transport of 5Alpha-Pregnane-3, 20-Dione, Extracellular (MAR11772)
   5alpha-pregnane-3,20-dione [cytosol] + ATP [cytosol] + H2O [cytosol] -> ADP [cytosol] + H+ [cytosol] + Pi [cytosol] + 5alpha-pregnane-3,20-dione [extracellular]
   Genes: ABCB1
   Evidence: PMID 15290871

3383. Transport of Pregnenolone Sulfate, Extracellular (MAR11773)
   ATP [cytosol] + H2O [cytosol] + pregnenolone sulfate [cytosol] -> ADP [cytosol] + H+ [cytosol] + Pi [cytosol] + pregnenolone sulfate [extracellular]
   Genes: ABCB1
   Evidence: PMID 15290871

3384. Transport of 17Alpha-Hydroxypregnenolone Sulfate, Extracellular (MAR11774)
   17alpha-hydroxypregnenolone sulfate [cytosol] + ATP [cytosol] + H2O [cytosol] -> ADP [cytosol] + H+ [cytosol] + Pi [cytosol] + 17alpha-hydroxypregnenolone sulfate [extracellular]
   Genes: ABCB1
   Evidence: PMID 15290871

3385. Transport (ATP-Dependent) into Extracellular Space (MAR11778), EC 3.6.3.44
   4-hydroxy-2-nonenal [cytosol] + ATP [cytosol] + H2O [cytosol] -> ADP [cytosol] + H+ [cytosol] + Pi [cytosol] + 4-hydroxy-2-nonenal [extracellular]
   Genes: ABCC1
   Evidence: PMID 17121932

3386. Transport by Glut-5 Transporter into Extracellular Space (MAR11779)
   D-glucarate [extracellular] <-> D-glucarate [cytosol]
   Genes: SLC2A5
   Evidence: PMID 23084044
   Rhea 28477, 28474

3387. 2-Hydroxyphenylacetate Proton Symport, Cytosol (MAR11780), EC 3.6.3.44
   2-hydroxyphenylacetate [cytosol] + H+ [cytosol] <-> H+ [extracellular] + 2-hydroxyphenylacetate [extracellular]
   Genes: SLC16A1
   Evidence: PMID 15686408

3388. N (8)-Acetylspermidinium Transport, Cytosol (MAR11781)
   N8-acetylspermidine [cytosol] <-> N8-acetylspermidine [extracellular]
   Genes: SLC22A1
   Evidence: PMID 23851697

3389. Facilitated Diffusion Through Uniport Oct1 into Extracellular Space (MAR11782), EC 3.6.3.44
   N-methylhistamine [cytosol] -> N-methylhistamine [extracellular]
   Genes: SLC22A3
   Evidence: PMID 12883891, 16648665 Closed in the default model.

3390. Facilitated Diffusion Through Uniport Oct2 into Extracellular Space (MAR11783)
   N-methylsalsolinol [cytosol] -> N-methylsalsolinol [extracellular]
   Genes: SLC22A2
   Evidence: PMID 17460754 Closed in the default model.

3391. Transport by Pmat Transporter into Extracellular Space (MAR11790), EC 3.6.3.44
   H+ [cytosol] + N-methylsalsolinol [cytosol] <-> H+ [extracellular] + N-methylsalsolinol [extracellular]
   Genes: SLC29A4
   Evidence: PMID 26376205

3392. Facilitated Diffusion Through Uniport Oct2 into Extracellular Space (MAR11784), EC 3.6.3.44
   salsolinol [cytosol] <-> salsolinol [extracellular]
   Genes: SLC22A2
   Evidence: PMID 17460754

3393. Transport by Monocarboxylate Transporter-2 into Extracellular Space (MAR11785)
   H+ [extracellular] + 2-oxobutyrate [extracellular] <-> 2-oxobutyrate [cytosol] + H+ [cytosol]
   Genes: SLC16A7
   Evidence: PMID 9786900, 17502341

3394. MAR05348
   2-oxobutyrate [cytosol] + H+ [cytosol] -> 2-oxobutyrate [mitochondria] + H+ [mitochondria]
   Genes: SLC16A8 or SLC16A6 or SLC16A7 or SLC16A3 or SLC16A1 or SLC16A4 or SLC16A5
   Evidence: PMID 12107270, 12739169, 12829793, 17245649, 18375207, 8476015, 8557697, 9786900
   MetaNetX MNXR94813

3395. MAR05349
   2-oxobutyrate [mitochondria] + H+ [inner mitochondria] -> 2-oxobutyrate [cytosol] + H+ [mitochondria]
   Genes: SLC16A8 or SLC16A6 or SLC16A7 or SLC16A3 or SLC16A1 or SLC16A4 or SLC16A5
   Evidence: PMID 17603022, 6240978, 7876265
   MetaNetX MNXR105472 Closed in the default model.

3396. Transport by ABCg2 into Extracellular Space (MAR11786), EC 3.6.3.44
   ATP [cytosol] + H2O [cytosol] + protoporphyrin [cytosol] -> ADP [cytosol] + H+ [cytosol] + Pi [cytosol] + protoporphyrin [extracellular]
   Genes: ABCG2
   Evidence: PMID 20705604

3397. Tyraminium Proton Symport, Cytosol (MAR11788), EC 3.6.3.44
   H+ [cytosol] + tyramine [cytosol] <-> H+ [extracellular] + tyramine [extracellular]
   Genes: SLC29A4
   Evidence: PMID 16099839

3398. Tryptaminium Transport, Cytosol (MAR11789)
   H+ [cytosol] + tryptamine [cytosol] <-> H+ [extracellular] + tryptamine [extracellular]
   Genes: SLC29A4
   Evidence: PMID 16099839, 22396231

3399. Transport in via Sodium Symport into Extracellular Space (MAR11791)
   Na+ [extracellular] + selenomethionine [extracellular] -> Na+ [cytosol] + selenomethionine [cytosol]
   Genes: (CLTRN and SLC6A19) or (ACE2 and SLC6A19) or SLC38A1 or SLC38A2 or SLC22A5 or SLC6A14
   Evidence: PMID 2723818 Closed in the default model.

3400. Assumed Passive Diffusion into Extracellular Space (MAR11960)
   selenomethionine [extracellular] <-> selenomethionine [cytosol]

3401. Transport (ATP-Dependent) into Extracellular Space (MAR11793)
   5(S)-HEPE [cytosol] + ATP [cytosol] + H2O [cytosol] -> ADP [cytosol] + H+ [cytosol] + Pi [cytosol] + 5(S)-HEPE [extracellular]
   Genes: ABCC1 or ABCC4
   Evidence: PMID 18353444, 23945567

3402. Transport (ATP-Dependent) into Extracellular Space (MAR11794), EC 3.6.3.44
   5,15-DiHETE [cytosol] + ATP [cytosol] + H2O [cytosol] -> ADP [cytosol] + H+ [cytosol] + Pi [cytosol] + 5,15-DiHETE [extracellular]
   Genes: ABCC1 or ABCC4
   Evidence: PMID 18353444, 23945567

3403. Transport (ATP-Dependent) into Extracellular Space (MAR11795)
   15-deoxy-prostaglandin J2 [cytosol] + ATP [cytosol] + H2O [cytosol] -> ADP [cytosol] + H+ [cytosol] + Pi [cytosol] + 15-deoxy-prostaglandin J2 [extracellular]
   Genes: ABCC1 or ABCC4
   Evidence: PMID 12835412, 18353444

3404. Transport (ATP-Dependent) into Extracellular Space (MAR11796), EC 3.6.3.44
   11-dehydro-thromboxane B2 [cytosol] + ATP [cytosol] + H2O [cytosol] -> ADP [cytosol] + H+ [cytosol] + Pi [cytosol] + 11-dehydro-thromboxane B2 [extracellular]
   Genes: ABCC1 or ABCC4
   Evidence: PMID 12835412, 18353444

3405. Transport by Ent1/Ent2 into Extracellular Space (MAR11801)
   quinonoid dihydrobiopterin [extracellular] <-> quinonoid dihydrobiopterin [cytosol]
   Genes: SLC29A1 or SLC29A2
   Evidence: PMID 20956085

3406. Export Mediated by ATP Binding Cassette (ABC) Transporters (MAR11802), EC 3.6.3.44
   ATP [cytosol] + H2O [cytosol] + sphingosine-1-phosphate [cytosol] -> ADP [cytosol] + H+ [cytosol] + Pi [cytosol] + sphingosine-1-phosphate [extracellular]
   Genes: ABCC1 or ABCA1 Closed in the default model.

3407. Tyraminium Transport, Cytosol (MAR11806), EC 3.6.3.44
   tyramine [cytosol] -> tyramine [extracellular]
   Genes: SLC22A2 or SLC22A3 or SLC22A1
   Evidence: PMID 16722235 Closed in the default model.

3408. Facilitated Diffusion Through Uniport Octs Transporters into Extracellular Space (MAR11807)
   1,3-diaminopropane [cytosol] <-> 1,3-diaminopropane [extracellular]
   Genes: SLC22A2 or SLC22A3 or SLC22A1
   Evidence: PMID 23458604, 21128598

3409. (3, 4-Dihydroxyphenyl)Acetate (Dopac) Transport, Cytosol (MAR11812)
   3,4-dihydroxyphenylacetate [cytosol] <-> 3,4-dihydroxyphenylacetate [extracellular]
   Genes: SLC22A8 or SLC22A6
   Evidence: PMID 14737013

3410. 3, 4-Dihydroxymandelate Transport, Cytosol (MAR11813)
   3,4-dihydroxymandelate [cytosol] <-> 3,4-dihydroxymandelate [extracellular]
   Genes: SLC22A8 or SLC22A6
   Evidence: PMID 14737013

3411. 5-Methoxytryptophol Transport, Cytosol (MAR11814)
   5-methoxytryptophol [cytosol] <-> 5-methoxytryptophol [extracellular]
   Genes: SLC22A8 or SLC22A6
   Evidence: PMID 14737013

3412. Transport of Isobutyrylglycine into Cytosol (MAR11816)
   isobutyrylglycine [mitochondria] -> isobutyrylglycine [cytosol]
   Evidence: PMID 20836999 Closed in the default model.

3413. Transport of Isobutyrylglycine into Extracellular Space (MAR11817), EC 3.1.2.2
   isobutyrylglycine [cytosol] -> isobutyrylglycine [extracellular]
   Evidence: PMID 20836999 Closed in the default model.

3414. Transport of N-Acetyl-L-Cysteine into Cytosol (MAR11819)
   N-acetyl-L-cysteine [mitochondria] <-> N-acetyl-L-cysteine [cytosol]

3415. Transport of N-Acetyl-L-Cysteine into Extracellular Space (MAR11820)
   N-acetyl-L-cysteine [cytosol] <-> N-acetyl-L-cysteine [extracellular]

3416. Transport of Trans-4-Coumarate, Mitochondrial (MAR11822)
   4-coumarate [mitochondria] -> 4-coumarate [cytosol] Closed in the default model.

3417. Transport of 4-Hydroxybenzoate, Extracellular Space (MAR11824)
   4-hydroxybenzoate [cytosol] -> 4-hydroxybenzoate [extracellular]

3418. Transport of Succinic Semialdehyde, Mitochondrial (MAR11825)
   succinate semialdehyde [mitochondria] -> succinate semialdehyde [cytosol] Closed in the default model.

3419. Transport of Succinic Semialdehyde, Extracellular Space (MAR11826), EC 3.1.2.2
   succinate semialdehyde [cytosol] -> succinate semialdehyde [extracellular] Closed in the default model.

3420. Transport of 15(R)-HEPE, Endoplasmatic Reticulum, Active Transport (MAR11828)
   15(R)-HEPE [endoplasmic reticulum] + ATP [endoplasmic reticulum] + H2O [endoplasmic reticulum] -> 15(R)-HEPE [cytosol] + ADP [endoplasmic reticulum] + H+ [endoplasmic reticulum] + Pi [endoplasmic reticulum]
   Evidence: PMID 24653705, 9831619, 5555776, 23104810 Closed in the default model.

3421. Transport of 15(R)-HEPE, Extracellular Space, Active Transport (MAR11829), EC 3.1.2.2
   15(R)-HEPE [cytosol] + ATP [cytosol] + H2O [cytosol] -> ADP [cytosol] + H+ [cytosol] + Pi [cytosol] + 15(R)-HEPE [extracellular]
   Evidence: PMID 24653705, 9831619, 5555776, 23104810

3422. Transport of Succinic Semialdehyde, Mitochondrial (MAR11831)
   ecgonine-methyl ester [endoplasmic reticulum] <-> ecgonine-methyl ester [cytosol]

3423. Transport of Succinic Semialdehyde, Extracellular Space (MAR11832)
   ecgonine-methyl ester [cytosol] <-> ecgonine-methyl ester [extracellular]

3424. Transport of 12 Hydroxy Arachidonic Acid, Endoplasmatic Reticulum, Active Transport (MAR11834)
   12-hydroxy-arachidonate [endoplasmic reticulum] + ATP [endoplasmic reticulum] + H2O [endoplasmic reticulum] -> ADP [endoplasmic reticulum] + H+ [endoplasmic reticulum] + Pi [endoplasmic reticulum] + 12-hydroxy-arachidonate [cytosol]
   Evidence: PMID 9831619, 5555776, 23104810

3425. Transport of 12 Hydroxy Arachidonic Acid, Extracellular Space, Active Transport (MAR11835)
   ATP [cytosol] + H2O [cytosol] + 12-hydroxy-arachidonate [cytosol] -> ADP [cytosol] + H+ [cytosol] + Pi [cytosol] + 12-hydroxy-arachidonate [extracellular]
   Evidence: PMID 9831619, 5555776, 23104810

3426. Transport of 18 Hydroxy Arachidonic Acid, Endoplasmatic Reticulum, Active Transport (MAR11837)
   18-hydroxy-arachidonate [endoplasmic reticulum] + ATP [endoplasmic reticulum] + H2O [endoplasmic reticulum] -> ADP [endoplasmic reticulum] + H+ [endoplasmic reticulum] + Pi [endoplasmic reticulum] + 18-hydroxy-arachidonate [cytosol]
   Evidence: PMID 9831619, 5555776, 23104810

3427. Transport of 18 Hydroxy Arachidonic Acid, Extracellular Space, Active Transport (MAR11838)
   ATP [cytosol] + H2O [cytosol] + 18-hydroxy-arachidonate [cytosol] -> ADP [cytosol] + H+ [cytosol] + Pi [cytosol] + 18-hydroxy-arachidonate [extracellular]
   Evidence: PMID 9831619, 5555776, 23104810

3428. Transport of Squalene, Endoplasmatic Reticulum, within Chylomicron (MAR11840)
   squalene [endoplasmic reticulum] -> squalene [cytosol]
   Evidence: PMID 10998465
   MetaNetX MNXR104530 Closed in the default model.

3429. Transport of Squalene, Extracellular Space, within Chylomicron (MAR11841)
   squalene [cytosol] -> squalene [extracellular]
   Evidence: PMID 10998465

3430. Transport of 5-Guanidino-2-Oxopentanoic Acid, Peroxisomal (MAR11845)
   5-guanidino-2-oxopentanoate [peroxisome] <-> 5-guanidino-2-oxopentanoate [cytosol]

3431. Transport of 5-Guanidino-2-Oxopentanoic Acid, Extracellular (MAR11846)
   5-guanidino-2-oxopentanoate [cytosol] <-> 5-guanidino-2-oxopentanoate [extracellular]

3432. Transport of 3Beta-Hydroxyandrost-5-En-17-One (MAR11849)
   ATP [cytosol] + dehydroepiandrosterone [cytosol] + H2O [cytosol] -> ADP [cytosol] + H+ [cytosol] + Pi [cytosol] + dehydroepiandrosterone [extracellular]
   Evidence: PMID 15448171

3433. Transport of 16Alpha-Hydroxydehydroepiandrosterone, Endoplasmatic Reticulum (MAR11851)
   16alpha-hydroxydehydroepiandrosterone [endoplasmic reticulum] + ATP [cytosol] + H2O [cytosol] -> ADP [cytosol] + H+ [cytosol] + Pi [cytosol] + 16alpha-hydroxydehydroepiandrosterone [cytosol]
   Evidence: PMID 15290871

3434. Transport of 16Alpha-Hydroxydehydroepiandrosterone, Extracellular (MAR11758)
   ATP [cytosol] + H2O [cytosol] + 16alpha-hydroxydehydroepiandrosterone [cytosol] -> ADP [cytosol] + H+ [cytosol] + Pi [cytosol] + 16alpha-hydroxydehydroepiandrosterone [extracellular]
   Genes: ABCB1
   Evidence: PMID 15290871

3435. Transport of 5Alpha-Androstane-3, 17-Dione, Endoplasmatic Reticulum (MAR11854)
   5alpha-androstane-3,17-dione [endoplasmic reticulum] + ATP [cytosol] + H2O [cytosol] -> 5alpha-androstane-3,17-dione [cytosol] + ADP [cytosol] + H+ [cytosol] + Pi [cytosol]
   Evidence: PMID 15290871 Closed in the default model.

3436. Transport of 5Alpha-Androstane-3, 17-Dione, Extracellular (MAR11760)
   5alpha-androstane-3,17-dione [cytosol] + ATP [cytosol] + H2O [cytosol] -> ADP [cytosol] + H+ [cytosol] + Pi [cytosol] + 5alpha-androstane-3,17-dione [extracellular]
   Genes: ABCB1
   Evidence: PMID 15290871

3437. Transport of Estrone, Extracellular (MAR11857)
   ATP [cytosol] + estrone [cytosol] + H2O [cytosol] -> ADP [cytosol] + H+ [cytosol] + Pi [cytosol] + estrone [extracellular]
   Evidence: PMID 15290871, 11105986

3438. Transport of 2-Hydroxyestrone, Extracellular (MAR11859)
   2-hydroxyestrone [cytosol] + ATP [cytosol] + H2O [cytosol] -> ADP [cytosol] + H+ [cytosol] + Pi [cytosol] + 2-hydroxyestrone [extracellular]
   Evidence: PMID 15290871, 11105986

3439. Transport of Cholesterol-Ester-Palm, Endoplasmatic Reticulum, within Lipoproteins (MAR11872)
   cholesterol-ester-palm [endoplasmic reticulum] -> cholesterol-ester-palm [cytosol]
   Evidence: PMID 10998465 Closed in the default model.

3440. Transport of Cholesterol-Ester-Palm, Extracellular Space, within Lipoproteins (MAR11873)
   cholesterol-ester-palm [cytosol] -> cholesterol-ester-palm [extracellular]
   Evidence: PMID 10998465 Closed in the default model.

3441. Transport of (24S)-24-Hydroxycholesterol, Endoplasmatic Reticulum, within Lipoproteins (MAR11877)
   24-hydroxycholesterol [endoplasmic reticulum] -> 24-hydroxycholesterol [cytosol]
   Evidence: PMID 10998465 Closed in the default model.

3442. Transport of (24S)-24-Hydroxycholesterol, Extracellular Space, within Lipoproteins (MAR11878)
   24-hydroxycholesterol [cytosol] -> 24-hydroxycholesterol [extracellular]
   Evidence: PMID 10998465

3443. Transport of 25-Hydroxycholesterol, Endoplasmatic Reticulum, within Lipoproteins (MAR11882)
   25-hydroxycholesterol [endoplasmic reticulum] -> 25-hydroxycholesterol [cytosol]
   Evidence: PMID 10998465

3444. Transport of 25-Hydroxycholesterol, Extracellular Space, within Lipoproteins (MAR11883)
   25-hydroxycholesterol [cytosol] -> 25-hydroxycholesterol [extracellular]
   Evidence: PMID 10998465

3445. Transport of Desmosterol, Endoplasmatic Reticulum, within Lipoproteins (MAR11885)
   desmosterol [endoplasmic reticulum] -> desmosterol [cytosol]
   Evidence: PMID 10998465 Closed in the default model.

3446. Transport of Desmosterol, Extracellular Space, within Lipoproteins (MAR11886)
   desmosterol [cytosol] -> desmosterol [extracellular]
   Evidence: PMID 10998465

3447. Transport of 3-Iodo-L-Tyrosine (MAR11890)
   3-iodo-L-tyrosine [cytosol] + Na+ [extracellular] <-> Na+ [cytosol] + 3-iodo-L-tyrosine [extracellular]

3448. Transport of 3, 5-Diiodo-L-Tyrosine (MAR11892)
   3,5-diiodo-L-tyrosine [cytosol] + Na+ [extracellular] <-> Na+ [cytosol] + 3,5-diiodo-L-tyrosine [extracellular]

3449. Transport of 13-Cis-Retinoate (MAR11894)
   13-cis-retinoate [cytosol] <-> 13-cis-retinoate [extracellular]

3450. Transport of 9-Cis-Retinoate (MAR11896)
   9-cis-retinoate [cytosol] <-> 9-cis-retinoate [extracellular]

3451. 2, 5-Dihydroxybenzoate Diffusion, Cytosol (MAR11900)
   2,5-dihydroxybenzoate [cytosol] <-> 2,5-dihydroxybenzoate [extracellular]

3452. Formyl-N-Acetyl-5-Methoxykynurenamine Diffusion, Cytosol (MAR11903)
   formyl-N-acetyl-5-methoxykynurenamine [cytosol] <-> formyl-N-acetyl-5-methoxykynurenamine [extracellular]

3453. Peroxynitrite Diffusion, Cytosol (MAR11905)
   peroxynitrite [cytosol] <-> peroxynitrite [extracellular]
   Evidence: PMID 19267456

3454. Transport of HomocysteineThiolactone (MAR11913)
   homocysteine-thiolactone [cytosol] <-> homocysteine-thiolactone [extracellular]
   Evidence: PMID 22406444

3455. Transport (ATP-Dependent) into Extracellular Space (MAR11915)
   ATP [cytosol] + gamma-glutamyl-cysteine [cytosol] + H2O [cytosol] -> ADP [cytosol] + H+ [cytosol] + Pi [cytosol] + gamma-glutamyl-cysteine [extracellular]
   Evidence: PMID 12897433

3456. Melatonin Diffusion, Cytosol (MAR11919)
   melatonin [cytosol] -> melatonin [extracellular]
   Evidence: PMID 15649735

3457. 6-Hydroxymelatonin Diffusion, Cytosol (MAR11921)
   6-hydroxymelatonin [cytosol] -> 6-hydroxymelatonin [extracellular]

3458. Assumed Passive Diffusion into Extracellular Space (MAR11924)
   picolinic acid [cytosol] <-> picolinic acid [extracellular]

3459. Assumed Passive Diffusion into Extracellular Space (MAR11928)
   uroporphyrin I [cytosol] <-> uroporphyrin I [extracellular]

3460. Assumed Passive Diffusion into Extracellular Space (MAR11931)
   porphobilinogen [cytosol] <-> porphobilinogen [extracellular]

3461. Assumed Passive Diffusion into Extracellular Space (MAR11935)
   propane-1,2-diol [cytosol] <-> propane-1,2-diol [extracellular]

3462. Assumed Passive Diffusion into Extracellular Space (MAR11937)
   S-adenosylmethioninamine [cytosol] <-> S-adenosylmethioninamine [extracellular]
   Evidence: PMID 12031851

3463. Assumed Passive Diffusion into Extracellular Space (MAR11939)
   L-xylulose [cytosol] <-> L-xylulose [extracellular]

3464. Assumed Passive Diffusion into Extracellular Space (MAR11941)
   D-xylulose [cytosol] <-> D-xylulose [extracellular]

3465. Assumed Passive Diffusion into Extracellular Space (MAR11943)
   D-gluconic acid [cytosol] <-> D-gluconic acid [extracellular]

3466. Assumed Passive Diffusion into Extracellular Space (MAR11944)
   malonic-dialdehyde [cytosol] <-> malonic-dialdehyde [extracellular]
   Evidence: PMID 7132582

3467. Assumed Passive Diffusion into Extracellular Space (MAR11950)
   imidazole-4-acetate [extracellular] <-> imidazole-4-acetate [cytosol]

3468. Passive Diffusion into Extracellular Space (MAR11958)
   sphinganine [extracellular] <-> sphinganine [cytosol]
   Evidence: PMID 16009329, 25133174

3469. MAR08737
   sphinganine [cytosol] <-> sphinganine [endoplasmic reticulum]
   MetaNetX MNXR104483

3470. Assumed Passive Diffusion into Extracellular Space (MAR11963)
   2-arachidonoylglycerol [cytosol] <-> 2-arachidonoylglycerol [extracellular]
   Evidence: PMID 16808043, 25817877

3471. Transport (ATP-Dependent) into Extracellular Space (MAR11968)
   12,13-hydroxyoctadec-9(z)-enoate [cytosol] + ATP [cytosol] + H2O [cytosol] -> ADP [cytosol] + H+ [cytosol] + Pi [cytosol] + 12,13-hydroxyoctadec-9(z)-enoate [extracellular]
   Evidence: PMID 9831619, 5555776, 23104810

3472. Transport (ATP-Dependent) into Extracellular Space (MAR11970)
   9,10-hydroxyoctadec-12(Z)-enoate [cytosol] + ATP [cytosol] + H2O [cytosol] -> ADP [cytosol] + H+ [cytosol] + Pi [cytosol] + 9,10-hydroxyoctadec-12(Z)-enoate [extracellular]
   Evidence: PMID 9831619, 5555776, 23104810

3473. Transport to Extracellular Space (MAR11973)
   fructose-1,6-bisphosphate [cytosol] <-> fructose-1,6-bisphosphate [extracellular]

3474. Transport of Cocaine (MAR11976)
   cocaine [extracellular] <-> cocaine [cytosol]

3475. Transport of Cocaine, Endoplasmic Reticulum (MAR11977)
   cocaine [cytosol] <-> cocaine [endoplasmic reticulum]

3476. Transport of 5-Amino-2-Oxopentanoic Acid, Peroxisome (MAR11980)
   5-amino-2-oxopentanoic acid [peroxisome] <-> 5-amino-2-oxopentanoic acid [cytosol]

3477. Transport of 5-Amino-2-Oxopentanoic Acid, Extracellular (MAR11979)
   5-amino-2-oxopentanoic acid [cytosol] <-> 5-amino-2-oxopentanoic acid [extracellular]

3478. Transport of Lanosterol, Endoplasmic Reticulum (MAR11981)
   lanosterol [endoplasmic reticulum] -> lanosterol [cytosol] Closed in the default model.

3479. Transport of Lanosterol (MAR11972)
   lanosterol [cytosol] -> lanosterol [extracellular]
   Evidence: PMID 10998465
   MetaNetX MNXR101014

3480. Dopamine 4-0-Sulfate Transport (Diffusion) (MAR12006)
   Dopamine 4-O-Sulphate [cytosol] -> Dopamine 4-O-Sulphate [extracellular]
   Evidence: PMID 23826355

3481. Dopamine 4-O-Glucuronide Transport (MAR12008), EC 3.6.3.44
   ATP [cytosol] + H2O [cytosol] + Dopamine-4-O-Glucuronide [cytosol] -> ADP [cytosol] + H+ [cytosol] + Pi [cytosol] + Dopamine-4-O-Glucuronide [extracellular]
   Genes: ABCC1

3482. Dopamine 3-O-Glucuronide Transport (MAR12010), EC 3.6.3.44
   ATP [cytosol] + H2O [cytosol] + Dopamine-3-O-Glucuronide [cytosol] -> ADP [cytosol] + H+ [cytosol] + Pi [cytosol] + Dopamine-3-O-Glucuronide [extracellular]
   Genes: ABCC1
   Evidence: PMID 8640791

3483. Transport of 5-S-Glutathionyl-L-Dopa (MAR12013), EC 3.6.3.44
   5-S-glutathionyl-L-dopa [cytosol] + ATP [cytosol] + H2O [cytosol] -> ADP [cytosol] + H+ [cytosol] + Pi [cytosol] + 5-S-glutathionyl-L-dopa [extracellular]
   Genes: RALBP1 or ABCC1
   Evidence: PMID 9164836

3484. Transport of 5-S-Cysteinyldopa (MAR12016)
   5-S-cysteinyldopa [cytosol] -> 5-S-cysteinyldopa [extracellular] Closed in the default model.

3485. Transport of 4-S-Glutathionyl-5, 6-Dihydroxyindoline (MAR12025)
   ATP [cytosol] + H2O [cytosol] + 4-S-Glutathionyl-5,6-Dihydroxyindoline [cytosol] -> ADP [cytosol] + H+ [cytosol] + Pi [cytosol] + 4-S-Glutathionyl-5,6-Dihydroxyindoline [extracellular] Closed in the default model.

3486. Transport of 5-S-Cysteinyldopamine (MAR12027)
   5-S-Cysteinyldopamine [cytosol] -> 5-S-Cysteinyldopamine [extracellular] Closed in the default model.

3487. Transport of 5-S-Glutathionyl-Dopamine (MAR12029), EC 3.6.3.44
   5-S-glutathionyl-dopamine [cytosol] + ATP [cytosol] + H2O [cytosol] -> ADP [cytosol] + H+ [cytosol] + Pi [cytosol] + 5-S-glutathionyl-dopamine [extracellular]
   Genes: RALBP1 or ABCC1

3488. Transport of 6, 7-Dihydroxy-1, 2, 3, 4-Tetrahydroisoquinoline (MAR12031)
   6,7-dihydroxy-1,2,3,4-tetrahydroisoquinoline [cytosol] -> 6,7-dihydroxy-1,2,3,4-tetrahydroisoquinoline [extracellular]
   Evidence: PMID 8420138 Closed in the default model.

3489. Transport of 6, 7-Dihydroxy-1, 2, 3, 4-Tetrahydroisoquinoline (MAR12033)
   1,2-dehydrosalsolinol [cytosol] <-> 1,2-dehydrosalsolinol [extracellular]
   Evidence: PMID 8420138

3490. Ganglioside Ga1 (Asialo Gm1) Endocytosis (MAR12045)
   GA1 [extracellular] -> GA1 [lysosome]

3491. Lactosylceramide Endocytosis (MAR12048)
   Galactosyl Glucosyl Ceramide [extracellular] -> Galactosyl Glucosyl Ceramide [Golgi apparatus] Closed in the default model.

3492. Lactosylceramide Endocytosis (MAR12049)
   Galactosyl Glucosyl Ceramide [extracellular] -> Galactosyl Glucosyl Ceramide [lysosome] Closed in the default model.

3493. Ganglioside Gd3 Endocytosis (MAR12051)
   GD3 [extracellular] -> GD3 [Golgi apparatus]

3494. Ganglioside Gd3 Endocytosis (MAR12052)
   GD3 [extracellular] -> GD3 [lysosome] Closed in the default model.

3495. Transport of Gd3, Lysosomal (MAR12122)
   GD3 [lysosome] -> GD3 [cytosol]

3496. Ganglioside Gm1 Endocytosis (MAR12058)
   Ganglioside Gm1 [extracellular] -> Ganglioside Gm1 [lysosome]

3497. Ganglioside Gm2 Endocytosis (MAR12059)
   GM2 [extracellular] -> GM2 [Golgi apparatus]

3498. Ganglioside Gm2 Endocytosis (MAR12060)
   GM2 [extracellular] -> GM2 [lysosome]

3499. Omega Hydroxy Testosterone Transport (MAR12090)
   19-hydroxytestosterone [cytosol] <-> 19-hydroxytestosterone [endoplasmic reticulum]

3500. UDPgalactose Transport (Nuclear) (MAR12091)
   UDP-galactose [cytosol] -> UDP-galactose [nucleus] Closed in the default model.

3501. UDPgalactose Transport, Endoplasmatic Reticulum (MAR12092)
   UDP-galactose [cytosol] -> UDP-galactose [endoplasmic reticulum] Closed in the default model.

3502. Fatty Acid Intracellular Transport, Mitochondrial (MAR12093)
   (9Z,12Z,15Z,18Z)-tetracosatetraenoyl-CoA [cytosol] <-> (9Z,12Z,15Z,18Z)-tetracosatetraenoyl-CoA [mitochondria]

3503. Fatty Acid Intracellular Transport, Mitochondrial (MAR12094)
   (6Z,9Z,12Z,15Z,18Z)-tetracosapentaenoyl-CoA [cytosol] <-> (6Z,9Z,12Z,15Z,18Z)-tetracosapentaenoyl-CoA [mitochondria]

3504. Fatty Acid Intracellular Transport, Mitochondrial (MAR12095)
   (9Z,12Z,15Z,18Z,21Z)-tetracosapentaenoyl-CoA [cytosol] <-> (9Z,12Z,15Z,18Z,21Z)-tetracosapentaenoyl-CoA [mitochondria]

3505. Transport of 3, 4-Dihydroxyphenylethanol via Passive Diffusion (MAR12113)
   3,4-Dihydroxyphenylethanol [extracellular] <-> 3,4-Dihydroxyphenylethanol [cytosol]

3506. Galactocerebroside Intracellular Transport (MAR12115)
   D-galactosyl-N-acylsphingosine [cytosol] -> D-galactosyl-N-acylsphingosine [endoplasmic reticulum] Closed in the default model.

3507. Galactocerebroside Intracellular Transport (MAR12116)
   D-galactosyl-N-acylsphingosine [cytosol] -> D-galactosyl-N-acylsphingosine [nucleus] Closed in the default model.

3508. Ceramide Transport Protei (MAR12117)
   ceramide pool [cytosol] -> ceramide pool [nucleus] Closed in the default model.

3509. Transport of Gd1A (MAR12118)
   GD1a [Golgi apparatus] -> GD1a [cytosol] Closed in the default model.

3510. ADP/ATP Transporter, Golgi (MAR12120)
   ADP [Golgi apparatus] + ATP [cytosol] -> ADP [cytosol] + ATP [Golgi apparatus]

3511. Transport of Gd1B (MAR12121)
   GD1b [cytosol] <-> GD1b [lysosome]

3512. Adenosine 3', 5'-Bisphosphate Lysosome Transport (MAR12124)
   PAP [lysosome] -> PAP [cytosol] Closed in the default model.

3513. Glucuronidated bile acid excretion (CA-24G) (MAR12169)
   ATP [cytosol] + H2O [cytosol] + Cholic acid-24glucuronide, CA-24G [cytosol] -> ADP [cytosol] + H+ [cytosol] + Pi [cytosol] + Cholic acid-24glucuronide, CA-24G [extracellular]
   Genes: ABCC2 or ABCC3 or ABCG2
   Evidence: PMID 10529008, 25210150 Closed in the default model.

3514. Glucuronidated Compound Transport (CA-24G) (MAR12170)
   Cholic acid-24glucuronide, CA-24G [cytosol] -> Cholic acid-24glucuronide, CA-24G [endoplasmic reticulum] Closed in the default model.

3515. Glucuronidated bile acid excretion (CDCA-24G) (MAR12176)
   ATP [cytosol] + H2O [cytosol] + Chenodeoxycholic acid-24glucuronide, CDCA-24G [cytosol] -> ADP [cytosol] + H+ [cytosol] + Pi [cytosol] + Chenodeoxycholic acid-24glucuronide, CDCA-24G [extracellular]
   Genes: ABCC2 or ABCB11 or ABCC3 or ABCG2
   Evidence: PMID 10529008, 25210150 Closed in the default model.

3516. Glucuronidated Compound Transport (CDCA-24G) (MAR12177)
   Chenodeoxycholic acid-24glucuronide, CDCA-24G [cytosol] -> Chenodeoxycholic acid-24glucuronide, CDCA-24G [endoplasmic reticulum] Closed in the default model.

3517. Glucuronidated bile acid excretion (CDCA-3G) (MAR12180)
   ATP [cytosol] + H2O [cytosol] + Chenodeoxycholic acid-3glucuronide, CDCA-3G [cytosol] -> ADP [cytosol] + H+ [cytosol] + Pi [cytosol] + Chenodeoxycholic acid-3glucuronide, CDCA-3G [extracellular]
   Genes: ABCC2 or ABCB11 or ABCC3 or ABCG2
   Evidence: PMID 10529008, 25210150 Closed in the default model.

3518. Glucuronidated Compound Transport (CDCA-3G) (MAR12181)
   Chenodeoxycholic acid-3glucuronide, CDCA-3G [cytosol] -> Chenodeoxycholic acid-3glucuronide, CDCA-3G [endoplasmic reticulum] Closed in the default model.

3519. Glucuronidated bile acid excretion (DCA-24g) (MAR12189)
   ATP [cytosol] + H2O [cytosol] + Deoxycholic acid-24glucuronide, CDA-24G [cytosol] -> ADP [cytosol] + H+ [cytosol] + Pi [cytosol] + Deoxycholic acid-24glucuronide, CDA-24G [extracellular]
   Genes: ABCC2 or ABCB11 or ABCC3 or ABCG2
   Evidence: PMID 10529008, 25210150 Closed in the default model.

3520. Glucuronidated Compound Transport (DCA-24g) (MAR12190)
   Deoxycholic acid-24glucuronide, CDA-24G [cytosol] -> Deoxycholic acid-24glucuronide, CDA-24G [endoplasmic reticulum] Closed in the default model.

3521. Glucuronidated bile acid excretion (DCA-3G) (MAR12193)
   ATP [cytosol] + H2O [cytosol] + Deoxycholic acid-3glucuronide, CDA-3G [cytosol] -> ADP [cytosol] + H+ [cytosol] + Pi [cytosol] + Deoxycholic acid-3glucuronide, CDA-3G [extracellular]
   Genes: ABCC2 or ABCB11 or ABCC3 or ABCG2
   Evidence: PMID 10529008, 25210150 Closed in the default model.

3522. Glucuronidated Compound Transport (DCA-3G) (MAR12194)
   Deoxycholic acid-3glucuronide, CDA-3G [cytosol] -> Deoxycholic acid-3glucuronide, CDA-3G [endoplasmic reticulum] Closed in the default model.

3523. Glucuronidated bile acid excretion (HCA-24G) (MAR12248)
   ATP [cytosol] + H2O [cytosol] + Hyocholic acid-24glucuronide, HCA-24G [cytosol] -> ADP [cytosol] + H+ [cytosol] + Pi [cytosol] + Hyocholic acid-24glucuronide, HCA-24G [extracellular]
   Genes: ABCC2 or ABCB11 or ABCC3 or ABCG2
   Evidence: PMID 10529008, 25210150 Closed in the default model.

3524. Glucuronidated Compound Transport (HCA-24G) (MAR12249)
   Hyocholic acid-24glucuronide, HCA-24G [cytosol] -> Hyocholic acid-24glucuronide, HCA-24G [endoplasmic reticulum] Closed in the default model.

3525. Glucuronidated bile acid excretion (HCA-6G) (MAR12252)
   ATP [cytosol] + H2O [cytosol] + Hyocholic acid-6glucuronide, HCA-6G [cytosol] -> ADP [cytosol] + H+ [cytosol] + Pi [cytosol] + Hyocholic acid-6glucuronide, HCA-6G [extracellular]
   Genes: ABCC2 or ABCB11 or ABCC3 or ABCG2
   Evidence: PMID 10529008, 25210150 Closed in the default model.

3526. Glucuronidated Compound Transport (HCA-6G) (MAR12253)
   Hyocholic acid-6glucuronide, HCA-6G [cytosol] -> Hyocholic acid-6glucuronide, HCA-6G [endoplasmic reticulum] Closed in the default model.

3527. Glucuronidated bile acid excretion (HDCA-24G) (MAR12256)
   ATP [cytosol] + H2O [cytosol] + Hyodeoxycholic acid-24glucuronide, HDCA-24G [cytosol] -> ADP [cytosol] + H+ [cytosol] + Pi [cytosol] + Hyodeoxycholic acid-24glucuronide, HDCA-24G [extracellular]
   Genes: ABCC2 or ABCB11 or ABCC3 or ABCG2
   Evidence: PMID 10529008, 25210150 Closed in the default model.

3528. Glucuronidated Compound Transport (HDCA-24G) (MAR12257)
   Hyodeoxycholic acid-24glucuronide, HDCA-24G [cytosol] -> Hyodeoxycholic acid-24glucuronide, HDCA-24G [endoplasmic reticulum] Closed in the default model.

3529. Glucuronidated bile acid excretion (HDCA-6G) (MAR12260)
   ATP [cytosol] + H2O [cytosol] + Hyodeoxycholic acid-6glucuronide, HDCA-6G [cytosol] -> ADP [cytosol] + H+ [cytosol] + Pi [cytosol] + Hyodeoxycholic acid-6glucuronide, HDCA-6G [extracellular]
   Genes: ABCC2 or ABCB11 or ABCC3 or ABCG2
   Evidence: PMID 10529008, 25210150 Closed in the default model.

3530. Glucuronidated Compound Transport (HDCA-6G) (MAR12261)
   Hyodeoxycholic acid-6glucuronide, HDCA-6G [cytosol] -> Hyodeoxycholic acid-6glucuronide, HDCA-6G [endoplasmic reticulum] Closed in the default model.

3531. Glucuronidated bile acid excretion (LCA-24G) (MAR12274)
   ATP [cytosol] + H2O [cytosol] + Lithocholic acid-24glucuronide, CDCA-24G [cytosol] -> ADP [cytosol] + H+ [cytosol] + Pi [cytosol] + Lithocholic acid-24glucuronide, CDCA-24G [extracellular]
   Genes: ABCC2 or ABCB11 or ABCC3 or ABCG2
   Evidence: PMID 10529008, 25210150 Closed in the default model.